De Novo Triacylglycerol Biosynthesis TG(20:0/19:0/18:0) (SMP0104561, PW105602)

Organism: Rattus norvegicus
Category: Metabolic

Summary
A triglyceride (TG, triacylglycerol, TAG, or triacylglyceride) is an ester derived from glycerol and three fatty acids. Triglycerides are the main constituents of body fat in humans and other animals, as well as vegetable fat. They are also present in the blood to enable the bidirectional transference of adipose fat and blood glucose from the liver, and are a major component of human skin oils (Wikipedia). De novo biosynthesis of triglycerides is also known as the phosphatidic acid pathway, and it is mainly associated with the liver and adipose tissue. All membrane-localized enzymes are coloured dark green in the image. First, dihydroxyacetone phosphate (or glycerone phosphate) from glycolysis is used by the cytosolic enzyme glycerol-3-phosphate dehydrogenase [NAD(+)] to synthesize sn-glycerol 3-phosphate. Second, the mitochondrial outer membrane enzyme glycerol-3-phosphate acyltransferase esterifies an acyl-group to the sn-1 position of sn-glycerol 3-phosphate to form 1-acyl-sn-glycerol 3-phosphate (lysophosphatidic acid or LPA). The next three steps are localized to the endoplasmic reticulum membrane. The enzyme 1-acyl-sn-glycerol-3-phosphate acyltransferase converts LPA into phosphatidic acid (1,2-diacyl-sn-glycerol 3-phosphate) by esterifying an acyl-group to the sn-2 position of the glycerol backbone. Next, magnesium-dependent phosphatidate phosphatase catalyzes the conversion of phosphatidic acid into diacylglycerol. Last, the enzyme diacylglycerol O-acyltransferase synthesizes triacylglycerol from diacylglycerol and a fatty acyl-CoA.

Reactions and transport
1. NADH + Dihydroxyacetone phosphate + Hydrogen Ion => NAD + Glycerol 3-phosphate; catalysed by Glycerol-3-phosphate dehydrogenase [NAD(+)], cytoplasmic (Gpd1l)
2. Eicosanoyl-CoA + Glycerol 3-phosphate => Coenzyme A + LPA(20:0/0:0); catalysed by Glycerol-3-phosphate acyltransferase 2, mitochondrial (Gpat2)
3. Transport: LPA(20:0/0:0) [Mitochondrial Outer Membrane] => LPA(20:0/0:0) [Endoplasmic Reticulum Membrane]
4. LPA(20:0/0:0) + Nonadecanoyl-CoA => Coenzyme A + PA(20:0/19:0); catalysed by 1-acylglycerol-3-phosphate O-acyltransferase 1
5. Water + PA(20:0/19:0) => DG(20:0/19:0/0:0) + Phosphate; catalysed by Lipin 2
6. DG(20:0/19:0/0:0) + Stearoyl-CoA => Coenzyme A + TG(20:0/19:0/18:0); catalysed by Diacylglycerol O-acyltransferase (Dgat1)

Linked pathways
Glycolysis via Dihydroxyacetone phosphate

Proteins
Glycerol-3-phosphate dehydrogenase [NAD(+)] (Gpd1l, D3ZAP9); Glycerol-3-phosphate acyltransferase 2, mitochondrial (Gpat2, D3ZI76); 1-acylglycerol-3-phosphate O-acyltransferase 1; Lipin 2; Diacylglycerol O-acyltransferase 1 (Dgat1, Q9ERM3)

Metabolites
Coenzyme A; DG(20:0/19:0/0:0); Dihydroxyacetone phosphate; Eicosanoyl-CoA; Glycerol 3-phosphate; Hydrogen Ion; LPA(20:0/0:0); NAD; NADH; Nonadecanoyl-CoA; PA(20:0/19:0); Phosphate; Stearoyl-CoA; TG(20:0/19:0/18:0); Water